One subsystem of filtered-Reactions.tbl (DriesClose/Validation-PaRMMoSaHN), a genome-scale metabolic model of an organism or community that the file does not name: 3 reactions and 3 genes.

- H2O + L-Glutamine => NH3 + L-Glutamate in the cytosol. L-Glutamine amidohydrolase (EC 3.5.1.38, 3.5.1.2), encoded by OCPOBL_15645 and OCPOBL_17725.
- ATP + L-Glutamate + tRNA-Glu => H+ + AMP + PPi + L-Glutamyl-tRNA-Glu in the cytosol. L-Glutamate:tRNA(Glu) ligase (AMP-forming) (EC 6.1.1.17), encoded by OCPOBL_03455.
- H2O + D-Glutamine => NH3 + D-Glutamate in the cytosol. D-Glutamine amidohydrolase (EC 3.5.1.38, 3.5.1.2), encoded by OCPOBL_15645 and OCPOBL_17725.

Genes: OCPOBL_15645, OCPOBL_17725, OCPOBL_03455

Subsystem: glutaminyl-tRNAgln biosynthesis via transamidation